AGORA2 Staphylococcus aureus M1451, a genome-scale metabolic model of Staphylococcus aureus M1451: subsystems with one or two reactions

- 1-Hydroxy-2-naphthoate + 2 H+ + NADH + O2 -> 1,2-Naphthalenediol + CO2 + H2O + NAD+ in the cytosol. Salicylate hydroxylase (EC 1.14.13.1), encoded by U97_RS15370.
- H+ + NADH + O2 + Salicylic acid, o-Hydroxybenzoic acid -> Catechol + CO2 + H2O + NAD+ in the cytosol. salicylate,NADH:oxygen oxidoreductase (1-hydroxylating, decarboxylating) (EC 1.14.13.1), encoded by U97_RS15370.
Subsystem: Polycyclic aromatic hydrocarbon degradation

- 2-Hydroxymuconate <-> 4-Oxalocrotonate in the cytosol. 4-oxalocrotonate tautomerase (EC 5.3.2.6), encoded by U97_RS10495.
Subsystem: Benzoate degradation

- H2O + O-Phospho-4-hydroxy-L-threonine -> 4-Hydroxy-L-threonine + phosphate in the cytosol. 4-Hydroxy-L-threonine synthase (EC 4.2.3.1), encoded by U97_RS10335.
- Glyceraldehyde 3-phosphate + L-glutamine + D-ribulose 5-phosphate(2-) -> L-glutamate + 3 H2O + H+ + phosphate + Pyridoxal 5-phosphate in the cytosol. Pyridoxine biosynthesis glutamine amidotransferase (EC 2.4.2.-), encoded by U97_RS06400 or U97_RS06395.
Subsystem: Vitamin B6 metabolism

- 4-nitrophenyl phosphate(2-) + H2O -> H+ + phosphate + 4-Hydroxynitrobenzene, p-Nitrophenol in the cytosol. 4-Nitrophenyl phosphate phosphohydrolase (EC 3.1.3.1, 3.1.3.2, 3.1.3.41), encoded by U97_RS16955.
- Benzamide + H2O -> benzoate + Ammonium in the cytosol. Acylamide aminohydrolase (EC 3.5.1.4), encoded by U97_RS14015.
Subsystem: Aminobenzoate degradation

- formaldehyde + D-ribulose 5-phosphate(2-) <-> D-arabino-6-Phospho-hex-3-ulose in the cytosol. D-arabino-3-Hexulose 6-phosphate formaldehyde-lyase (EC 4.1.2.43), encoded by U97_RS06650.
- D-arabino-6-Phospho-hex-3-ulose <-> D-Fructose 6-phosphate in the cytosol. 6-phospho-3-hexuloisomerase (EC 5.3.1.27), encoded by U97_RS06655.
Subsystem: Methane metabolism

- 4 H+ [cytosol] + 0.5 O2 [cytosol] + Ubiquinol-8 [cytosol] -> H2O [cytosol] + 4 H+ [extracellular space] + Ubiquinone-8 [cytosol]. Cytochrome Cbb3 oxidase (Ubiquinol) (EC 1.10.3.10), encoded by 1158494.3.976_10.peg or 1158494.3.977_9.peg or 1158494.3.978_11.peg or 1158494.3.979_12.peg.
- H2O + Diphosphate -> H+ + 2 phosphate in the cytosol. Inorganic Diphosphatase (EC 3.6.1.1), encoded by U97_RS13545.
Subsystem: Oxidative phosphorylation

- L-Glutamyl-tRNA(Glu) + H+ + NADPH -> L-Glutamate 1-semialdehyde + NADP+ + tRNA (Glu) in the cytosol. glutamyl-tRNA reductase (EC 1.2.1.70), encoded by U97_RS11990.
- ATP + L-glutamate + tRNA (Glu) -> AMP + L-Glutamyl-tRNA(Glu) + Diphosphate in the cytosol. Glutamyl-tRNA synthetase (EC 6.1.1.17), encoded by U97_RS06440.
Subsystem: tRNA Charging

- CO2 + H2O <-> H+ + Bicarbonate in the cytosol. Carboxylic Acid Dissociation (EC 4.2.1.1), no gene assigned.
Subsystem: Miscellaneous

- H2O + selenomethionine <-> 2-Oxobutanoate + Methaneselenol + Ammonium in the cytosol. Cystathionine Gamma-Lyase (EC 4.4.1.1), encoded by 1158494.3.396.peg.
Subsystem: Selenoamino acid metabolism

- H2O + Isochorismate -> 2,3-Dihydro-2,3-dihydroxybenzoate + Pyruvate in the cytosol. isochorismatase (EC 3.3.2.1), encoded by U97_RS17045.
Subsystem: Biosynthesis of siderophore group nonribosomal peptides

- NADH + 2 Nitric oxide + 2 O2 -> H+ + NAD+ + 2 Nitrate in the cytosol. nitric oxide dioxygenase (EC 1.14.12.17), encoded by 1158494.3.198_88.peg.
- NADPH + 2 Nitric oxide + 2 O2 -> H+ + NADP+ + 2 Nitrate in the cytosol. nitric oxide dioxygenase (EC 1.14.12.17), encoded by 1158494.3.198_88.peg.
Subsystem: Nitrogen metabolism

- ATP + Lipoate <-> lipoyl-AMP(1-) + Diphosphate in the cytosol. RE1944 (EC 2.3.1.65), encoded by U97_RS08845 or U97_RS05505.
Subsystem: Lipoate metabolism

- 5 H+ + 3 NADPH + Sulfite -> 3 H2O + Hydrogen sulfide + 3 NADP+ in the cytosol. sulfite reductase (NADPH2) (EC 1.8.1.2), encoded by 1158494.3.2551_15.peg.
- H+ + NADPH + Oxidized thioredoxin <-> NADP+ + Reduced thioredoxin in the cytosol. Thioredoxin reductase (EC 1.8.1.9), encoded by U97_RS15705 or U97_RS07605 or U97_RS11055.
Subsystem: Sulfur metabolism

- H2O + Peptide-L-methionine + Oxidized thioredoxin <-> Peptide-L-methionine (R)-S-oxide + Reduced thioredoxin in the cytosol. Peptide-methionine thioredoxin-disulfide S-oxidoreductase, encoded by U97_RS10790.
Subsystem: Others